AGORA2 Anaerostipes nov ERR2221209: Purine catabolism
Organism: Anaerostipes nov ERR2221209
10 reactions and 9 genes.

1. 5aizc decarboxylase (5AIZCDC), EC 4.1.1.21
   5-amino-1-(5-phospho-D-ribosyl)imidazole-4-carboxylate + H+ → 5-amino-1-(5-phospho-D-ribosyl)imidazole + CO2  (cytosol)
   Genes: (ERR2221209.contigs.RAST.CDS.1599 and unknown gene) or ERR2221209.contigs.RAST.CDS.1599

2. adenosine hydrolase (ADNUC), EC 3.2.2.8
   Adenosine + H2O → Adenine + D-ribose  (cytosol)
   Genes: ERR2221209.contigs.RAST.CDS.1064 or ERR2221209.contigs.RAST.CDS.1068

3. Purine-Nucleoside Phosphorylase (Deoxyadenosine) (PUNP2), EC 2.4.2.1
   2-deoxyadenosine + phosphate ⇌ 2-Deoxy-D-ribose 1-phosphate + Adenine  (cytosol)
   Genes: ERR2221209.contigs.RAST.CDS.2096

4. Purine-Nucleoside Phosphorylase (Deoxyguanosine) (PUNP4), EC 2.4.2.1, 2.4.2.4
   Deoxyguanosine + phosphate ⇌ 2-Deoxy-D-ribose 1-phosphate + Guanine  (cytosol)
   Genes: ERR2221209.contigs.RAST.CDS.2096

5. Purine-Nucleoside Phosphorylase (Deoxyinosine) (PUNP6), EC 2.4.2.1, 2.4.2.4
   Deoxyinosine + phosphate ⇌ 2-Deoxy-D-ribose 1-phosphate + Hypoxanthine  (cytosol)
   Genes: ERR2221209.contigs.RAST.CDS.2096

6. Purine-Nucleoside Phosphorylase (Inosine) (PUNP5), EC 2.4.2.1, 2.4.2.15
   Inosine + phosphate ⇌ Hypoxanthine + alpha-D-Ribose 1-phosphate  (cytosol)
   Genes: ERR2221209.contigs.RAST.CDS.2096

7. Purine-Nucleoside Phosphorylase (Guanosine) (PUNP3), EC 2.4.2.1, 2.4.2.15
   Guanosine + phosphate ⇌ Guanine + alpha-D-Ribose 1-phosphate  (cytosol)
   Genes: ERR2221209.contigs.RAST.CDS.2096

8. Guanine Deaminase (GUAD), EC 3.5.4.3
   Guanine + H2O + H+ → Ammonium + Xanthine  (cytosol)
   Genes: ERR2221209.contigs.RAST.CDS.2035 or ERR2221209.contigs.RAST.CDS.2036

9. Xanthine phosphoribosyltransferase, reversible (XPPTr), EC 2.4.2.22, 2.4.2.8
   Diphosphate + Xanthosine 5-phosphate ⇌ 5-Phospho-alpha-D-ribose 1-diphosphate + Xanthine  (cytosol)
   Genes: ERR2221209.contigs.RAST.CDS.2316 or ERR2221209.contigs.RAST.CDS.3505

10. Xanthine:NAD+ Oxidoreductase (r0502), EC 1.17.1.4
   H2O + NAD+ + Xanthine → H+ + NADH + Urate  (cytosol)
   Genes: unknown genes and ERR2221209.contigs.RAST.CDS.2631

Genes: ERR2221209.contigs.RAST.CDS.1599, ERR2221209.contigs.RAST.CDS.1064, ERR2221209.contigs.RAST.CDS.1068, ERR2221209.contigs.RAST.CDS.2035, ERR2221209.contigs.RAST.CDS.2036, ERR2221209.contigs.RAST.CDS.2096, ERR2221209.contigs.RAST.CDS.2316, ERR2221209.contigs.RAST.CDS.3505, ERR2221209.contigs.RAST.CDS.2631